MEint3163Balanced (celawson87/reverseEcology): Histidine Biosynthesis
Organism: an organism or community that the file does not name
5 reactions and 4 genes.

- H2O + L-histidinol-phosphate -> H+ + Phosphate + L-Histidinol in the cytoplasm. L-Histidinol-phosphate phosphohydrolase (EC 3.1.3.15), encoded by kb|g.236116.CDS.302.
- NAD + L-Histidinol <-> H+ + NADH + L-Histidinal in the cytoplasm. L-Histidinol:NAD+ oxidoreductase (EC 1.1.1.23), encoded by kb|g.236116.CDS.602.
- NAD + H2O + L-Histidinal -> 2 H+ + NADH + L-Histidine in the cytoplasm. L-Histidinal:NAD+ oxidoreductase (EC 1.1.1.23), encoded by kb|g.236116.CDS.602.
- PPi + Phosphoribosyl-ATP -> ATP + PRPP in the cytoplasm. 1-(5-Phospho-D-ribosyl)-ATP:pyrophosphate phosphoribosyl-transferase (EC 2.4.2.17), encoded by kb|g.236116.CDS.668.
- H+ + L-Glutamate + AICAR + D-erythro-imidazol-glycerol-phosphate -> L-Glutamine + phosphoribulosylformimino-AICAR-phosphate in the cytoplasm. Imidazole-glycerol-3-phosphate synthase (EC 2.4.2.-, 4.1.3.-, 4.3.2.10), encoded by unknown gene and kb|g.236116.CDS.1733.